# Alanine, aspartate and glutamate metabolism - Aquimarina sp. AD1
KEGG pathway aqa00250
Organism: Aquimarina sp. AD1 (Prokaryotes > Bacteria > Bacteroidota > Aquimarina)
Projected from a reference pathway through KEGG orthologs, so not all of it need apply to this organism.
Class: Metabolism > Amino acid metabolism

Reactions:
  Succinate semialdehyde => Succinate. Succinate semialdehyde + NAD+ + H2O <=> Succinate + NADH + H+ (R00713, EC 1.2.1.16). Catalysed by succinate-semialdehyde dehydrogenase / glutarate-semialdehyde dehydrogenase: D1815_15905.
  Succinate semialdehyde => Succinate. Succinate semialdehyde + NADP+ + H2O <=> Succinate + NADPH + H+ (R00714, EC 1.2.1.16, 1.2.1.79). Catalysed by succinate-semialdehyde dehydrogenase / glutarate-semialdehyde dehydrogenase: D1815_15905.
  L-Glutamate <=> Ammonia + 2-Oxoglutarate. L-Glutamate + NADP+ + H2O <=> 2-Oxoglutarate + Ammonia + NADPH + H+ (R00248, EC 1.4.1.13, 1.4.1.4). Catalysed by glutamate dehydrogenase (NADP+): D1815_17780; glutamate synthase (NADPH) large chain: D1815_01830; glutamate synthase (NADPH) small chain: D1815_01835.
  L-Glutamine + 2-Oxoglutarate => L-Glutamate. 2 L-Glutamate + NADP+ <=> L-Glutamine + 2-Oxoglutarate + NADPH + H+ (R00114, EC 1.4.1.13). Catalysed by glutamate synthase (NADPH) large chain: D1815_01830; glutamate synthase (NADPH) small chain: D1815_01835.
  L-Glutamate => L-Glutamine. ATP + L-Glutamate + Ammonia <=> ADP + Orthophosphate + L-Glutamine (R00253, EC 6.3.1.2). Catalysed by glutamine synthetase: D1815_11365, D1815_11370.
  L-Glutamine => Ammonia + L-Glutamate. L-Glutamine + H2O <=> L-Glutamate + Ammonia (R00256, EC 3.5.1.2, 6.3.5.5). Catalysed by glutaminase: D1815_22045; carbamoyl-phosphate synthase large subunit: D1815_00895; carbamoyl-phosphate synthase small subunit: D1815_11635.
  L-Glutamine => Carbamoyl phosphate. 2 ATP + L-Glutamine + HCO3- + H2O <=> 2 ADP + Orthophosphate + L-Glutamate + Carbamoyl phosphate (R00575, EC 6.3.5.5). Catalysed by carbamoyl-phosphate synthase large subunit: D1815_00895; carbamoyl-phosphate synthase small subunit: D1815_11635.
  2-Oxoglutaramate => 2-Oxoglutarate. 2-Oxoglutaramate + H2O <=> 2-Oxoglutarate + Ammonia (R00269, EC 3.5.1.3). Catalysed by omega-amidase: D1815_15405.
  L-Glutamine => D-Glucosamine 6-phosphate. L-Glutamine + D-Fructose 6-phosphate <=> L-Glutamate + D-Glucosamine 6-phosphate (R00768, EC 2.6.1.16). Catalysed by glutamine---fructose-6-phosphate transaminase (isomerizing): glmS (D1815_15285).
  L-Glutamine => 5-Phosphoribosylamine. 5-Phosphoribosylamine + Diphosphate + L-Glutamate <=> L-Glutamine + 5-Phospho-alpha-D-ribose 1-diphosphate + H2O (R01072, EC 2.4.2.14). Catalysed by amidophosphoribosyltransferase: D1815_16225.
  (S)-1-Pyrroline-5-carboxylate <=> L-Glutamate. (S)-1-Pyrroline-5-carboxylate + NAD+ + 2 H2O <=> L-Glutamate + NADH + H+ (R00707, EC 1.2.1.88). Catalysed by 1-pyrroline-5-carboxylate dehydrogenase: pruA (D1815_21785).
  (S)-1-Pyrroline-5-carboxylate <=> L-Glutamate. (S)-1-Pyrroline-5-carboxylate + NADP+ + 2 H2O <=> L-Glutamate + NADPH + H+ (R00708, EC 1.2.1.88). Catalysed by 1-pyrroline-5-carboxylate dehydrogenase: pruA.
  Pyruvate => L-Alanine. L-Alanine + NAD+ + H2O <=> Pyruvate + Ammonia + NADH + H+ (R00396, EC 1.4.1.1). Catalysed by alanine dehydrogenase: D1815_04285, ald (D1815_14840).
  L-Alanine => Pyruvate. L-Alanine + Glyoxylate <=> Pyruvate + Glycine (R00369, EC 2.6.1.44). Catalysed by alanine-glyoxylate transaminase / serine-glyoxylate transaminase / serine-pyruvate transaminase: D1815_09635.
  2-Oxosuccinamate => Oxaloacetate. 2-Oxosuccinamate + H2O <=> Oxaloacetate + Ammonia (R00348, EC 3.5.1.3). Catalysed by omega-amidase: D1815_15405.
  L-Aspartate <=> Oxaloacetate. L-Aspartate + 2-Oxoglutarate <=> Oxaloacetate + L-Glutamate (R00355, EC 2.6.1.1). Catalysed by aspartate aminotransferase: D1815_11175, D1815_21760.
  L-Asparagine => L-Aspartate. L-Asparagine + H2O <=> L-Aspartate + Ammonia (R00485, EC 3.5.1.1). Catalysed by L-asparaginase: D1815_19070.
  L-Aspartate <=> D-Aspartate (R00491, EC 5.1.1.13). Catalysed by aspartate racemase: D1815_05240, D1815_12465.
  L-Aspartate <=> L-Asparagine. ATP + L-Aspartate + L-Glutamine + H2O <=> AMP + Diphosphate + L-Asparagine + L-Glutamate (R00578, EC 6.3.5.4). Catalysed by asparagine synthase (glutamine-hydrolysing): D1815_21005, D1815_22215.
  L-Aspartate => N6-(1,2-Dicarboxyethyl)-AMP. GTP + IMP + L-Aspartate <=> GDP + Orthophosphate + N6-(1,2-Dicarboxyethyl)-AMP (R01135, EC 6.3.4.4). Catalysed by adenylosuccinate synthase: D1815_02755.
  N6-(1,2-Dicarboxyethyl)-AMP => Fumarate. N6-(1,2-Dicarboxyethyl)-AMP <=> Fumarate + AMP (R01083, EC 4.3.2.2). Catalysed by adenylosuccinate lyase: D1815_08685.
  L-Aspartate => N-Carbamoyl-L-aspartate. Carbamoyl phosphate + L-Aspartate <=> Orthophosphate + N-Carbamoyl-L-aspartate (R01397, EC 2.1.3.2). Catalysed by aspartate carbamoyltransferase catalytic subunit: D1815_06670.
  L-Aspartate => N-(L-Arginino)succinate. ATP + L-Citrulline + L-Aspartate <=> AMP + Diphosphate + N-(L-Arginino)succinate (R01954, EC 6.3.4.5). Catalysed by argininosuccinate synthase: D1815_01075.
  N-(L-Arginino)succinate => Fumarate. N-(L-Arginino)succinate <=> Fumarate + L-Arginine (R01086, EC 4.3.2.1). Catalysed by argininosuccinate lyase: argH (D1815_01120).

Compounds on the reference map, across all species:
Ammonia; Pyruvate; L-Glutamate; 2-Oxoglutarate; Oxaloacetate; L-Alanine; Succinate; L-Aspartate; L-Glutamine; Fumarate; L-Asparagine; Citrate; Carbamoyl phosphate; Succinate semialdehyde; 4-Aminobutanoate; D-Glucosamine 6-phosphate; D-Aspartate; N-Carbamoyl-L-aspartate; 2-Oxoglutaramate; N-Acetyl-L-aspartate; 2-Oxosuccinamate; 5-Phosphoribosylamine; N-(L-Arginino)succinate; N6-(1,2-Dicarboxyethyl)-AMP; (S)-1-Pyrroline-5-carboxylate; N-Acetylaspartylglutamate; beta-Citryl-L-glutamate; N-Acetylaspartylglutamylglutamate

Related pathways:
  Glycolysis / Gluconeogenesis; Citrate cycle (TCA cycle); Arginine biosynthesis; Purine metabolism; Pyrimidine metabolism; Glycine, serine and threonine metabolism; Monobactam biosynthesis; Lysine biosynthesis; Arginine and proline metabolism; Histidine metabolism; beta-Alanine metabolism; Cyanoamino acid metabolism; D-Amino acid metabolism; Glutathione metabolism; Amino sugar and nucleotide sugar metabolism; Pyruvate metabolism; Glyoxylate and dicarboxylate metabolism; Butanoate metabolism; C5-Branched dibasic acid metabolism; Nicotinate and nicotinamide metabolism; Pantothenate and CoA biosynthesis; Porphyrin metabolism; Nitrogen metabolism
